Porphyrin metabolism - Rhizobium sp. SRDI969
KEGG pathway rhis00860
Organism: Rhizobium sp. SRDI969 (Prokaryotes > Bacteria > Alphaproteobacteria > Rhizobium)
Projected from a reference pathway through KEGG orthologs, so not all of it need apply to this organism.
Only part of this genome's gene assignments is listed here.
Class: Metabolism > Metabolism of cofactors and vitamins

Porphyrins are a group of chemical compounds with the backbone ring structure consisting of four linked pyrrole units. Metal complexes of porphyrins, as well as those of corrinoids with the one-carbon shorter ring structure, play important biological roles. They include iron-containing heme, magnesium-containing chlorophyll, nickel-containing coenzyme F430 and cobalt-containing cobamide (such as vitamin B12 coenzyme) as shown in this map.

## Cobalamin biosynthesis, aerobic, uroporphyrinogen III => precorrin 2 => cobyrinate a,c-diamide (module M00925, partly present)
Step 1: Uroporphyrinogen III => Precorrin 2. 2 S-Adenosyl-L-methionine + Uroporphyrinogen III <=> 2 S-Adenosyl-L-homocysteine + Precorrin 2 (R03194, EC 2.1.1.107). Catalysed by uroporphyrin-III C-methyltransferase / precorrin-2 dehydrogenase / sirohydrochlorin ferrochelatase: cysG (N2A41_09365); uroporphyrin-III C-methyltransferase: cobA (N2A41_11925).
Step 2: Precorrin 2 => Precorrin 3A. S-Adenosyl-L-methionine + Precorrin 2 <=> S-Adenosyl-L-homocysteine + Precorrin 3A + H+ (R03948, EC 2.1.1.130). Catalysed by precorrin-2/cobalt-factor-2 C20-methyltransferase: N2A41_31660.
Step 3: Precorrin 3A => Precorrin 3B. Precorrin 3A + Oxygen + NADH + H+ <=> Precorrin 3B + NAD+ + H2O (R05217, EC 1.14.13.83). Catalysed by precorrin-3B synthase: cobG (N2A41_31670).
Step 4: Precorrin 3B => Precorrin 4. Reaction R05180.
Step 5: Precorrin 4 => Precorrin 5. S-Adenosyl-L-methionine + Precorrin 4 <=> S-Adenosyl-L-homocysteine + Precorrin 5 (R05181, EC 2.1.1.133). Catalysed by precorrin-4/cobalt-precorrin-4 C11-methyltransferase: cobM (N2A41_31640).
Step 6: Precorrin 5 => Precorrin 6X. Precorrin 6X + Acetate + S-Adenosyl-L-homocysteine <=> Precorrin 5 + S-Adenosyl-L-methionine + H2O (R05219, EC 2.1.1.152). Catalysed by precorrin-6A synthase: cobF (N2A41_31675).
Step 7: Precorrin 6X => Precorrin 6Y. Reaction R05150.
Step 8: Precorrin 6Y => Precorrin 8X. 2 S-Adenosyl-L-methionine + Precorrin 6Y <=> 2 S-Adenosyl-L-homocysteine + Precorrin 8X + CO2 (R05149, EC 2.1.1.132). Catalysed by precorrin-6B C5,15-methyltransferase / cobalt-precorrin-6B C5,C15-methyltransferase: cbiE (N2A41_31645).
Step 9: Precorrin 8X <=> Hydrogenobyrinate (R05177, EC 5.4.99.61). Catalysed by precorrin-8X/cobalt-precorrin-8 methylmutase: N2A41_31665.
Step 10: Hydrogenobyrinate => Hydrogenobyrinate a,c diamide. Hydrogenobyrinate + 2 L-Glutamine + 2 ATP + 2 H2O <=> Hydrogenobyrinate a,c diamide + 2 Orthophosphate + 2 L-Glutamate + 2 ADP (R05224, EC 6.3.5.9). Catalysed by cobyrinic acid a,c-diamide synthase: N2A41_11920.
Step 11: Hydrogenobyrinate a,c diamide => Cob(II)yrinate a,c diamide. Hydrogenobyrinate a,c diamide + Cobalt ion + ATP + H2O <=> Cob(II)yrinate a,c diamide + Orthophosphate + ADP + H+ (R05227, EC 6.6.1.2). Catalysed by cobaltochelatase CobT: cobT (N2A41_20540).

## Heme biosynthesis, plants and bacteria, glutamate => heme (module M00121, partly present)
Step 1: L-Glutamate => L-Glutamyl-tRNA(Glu). tRNA(Glu) + L-Glutamate + ATP <=> L-Glutamyl-tRNA(Glu) + Diphosphate + AMP (R05578, EC 6.1.1.17). Catalysed by glutamyl-tRNA synthetase: gltX (N2A41_18850).
Step 2: L-Glutamyl-tRNA(Glu) => (S)-4-Amino-5-oxopentanoate. Reaction R04109.
Step 3: (S)-4-Amino-5-oxopentanoate => 5-Aminolevulinate. Reaction R02272.
Step 4: 5-Aminolevulinate => Porphobilinogen. 2 5-Aminolevulinate <=> Porphobilinogen + 2 H2O (R00036, EC 4.2.1.24). Catalysed by porphobilinogen synthase: hemB (N2A41_06910).
Step 5: Porphobilinogen => Hydroxymethylbilane. 4 Porphobilinogen + H2O <=> Hydroxymethylbilane + 4 Ammonia (R00084, EC 2.5.1.61). Catalysed by hydroxymethylbilane synthase: hemC (N2A41_21060).
Step 6: Hydroxymethylbilane => Uroporphyrinogen III. Reaction R03165.
Step 7: Uroporphyrinogen III => Coproporphyrinogen III. Uroporphyrinogen III <=> Coproporphyrinogen III + 4 CO2 (R03197, EC 4.1.1.37). Catalysed by uroporphyrinogen decarboxylase: hemE (N2A41_22225).
Step 8: Coproporphyrinogen III => Protoporphyrinogen IX. Coproporphyrinogen III + Oxygen <=> Protoporphyrinogen IX + 2 CO2 + 2 H2O (R03220, EC 1.3.3.3). Catalysed by coproporphyrinogen III oxidase: hemF (N2A41_15225).
Step 9: Protoporphyrinogen IX => Protoporphyrin. Reaction R03222 or R09489 or R12605.
Step 10: Protoporphyrin => Heme. Reaction R00310.

## Siroheme biosynthesis, glutamyl-tRNA => siroheme (module M00846, partly present)
Step 1: L-Glutamyl-tRNA(Glu) => (S)-4-Amino-5-oxopentanoate. Reaction R04109.
Step 2: (S)-4-Amino-5-oxopentanoate => 5-Aminolevulinate. Reaction R02272.
Step 3: 5-Aminolevulinate => Porphobilinogen. Reaction R00036 (hemB), as in step 4 of module M00121.
Step 4: Porphobilinogen => Hydroxymethylbilane. Reaction R00084 (hemC), as in step 5 of module M00121.
Step 5: Hydroxymethylbilane => Uroporphyrinogen III. Reaction R03165.
Step 6: Uroporphyrinogen III => Precorrin 2. Reaction R03194 (cysG, cobA), as in step 1 of module M00925.
Step 7: Precorrin 2 => Sirohydrochlorin. Precorrin 2 + NAD+ <=> Sirohydrochlorin + NADH + H+ (R03947, EC 1.3.1.76). Catalysed by uroporphyrin-III C-methyltransferase / precorrin-2 dehydrogenase / sirohydrochlorin ferrochelatase: cysG.
Step 8: Sirohydrochlorin => Siroheme. Siroheme + 2 H+ <=> Fe2+ + Sirohydrochlorin (R02864, EC 4.99.1.4). Catalysed by uroporphyrin-III C-methyltransferase / precorrin-2 dehydrogenase / sirohydrochlorin ferrochelatase: cysG.

## Further reactions
  Cobalt-sirohydrochlorin => Cobalt-factor III. Cobalt-sirohydrochlorin + S-Adenosyl-L-methionine <=> Cobalt-factor III + S-Adenosyl-L-homocysteine (R05808, EC 2.1.1.151). Catalysed by precorrin-2/cobalt-factor-2 C20-methyltransferase: N2A41_31660.
  Cobalt-precorrin 4 => Cobalt-precorrin 5A. Cobalt-precorrin 4 + S-Adenosyl-L-methionine <=> Cobalt-precorrin 5A + S-Adenosyl-L-homocysteine (R05810, EC 2.1.1.271). Catalysed by precorrin-4/cobalt-precorrin-4 C11-methyltransferase: cobM.
  Cobalt-dihydro-precorrin 6 => Cobalt-precorrin 7. Cobalt-dihydro-precorrin 6 + S-Adenosyl-L-methionine <=> Cobalt-precorrin 7 + S-Adenosyl-L-homocysteine + CO2 (R07774, EC 2.1.1.196). Catalysed by precorrin-6B C5,15-methyltransferase / cobalt-precorrin-6B C5,C15-methyltransferase: cbiE.
  Cobalt-precorrin 7 => Cobalt-precorrin 8. Cobalt-precorrin 7 + S-Adenosyl-L-methionine <=> Cobalt-precorrin 8 + S-Adenosyl-L-homocysteine (R07775, EC 2.1.1.289). Catalysed by precorrin-6B C5,15-methyltransferase / cobalt-precorrin-6B C5,C15-methyltransferase: cbiE.
  Cobalt-precorrin 8 <=> Cobyrinate (R05814, EC 5.4.99.60). Catalysed by precorrin-8X/cobalt-precorrin-8 methylmutase: N2A41_31665.
  Cobyrinate => Cob(II)yrinate a,c diamide. Cobyrinate + 2 L-Glutamine + 2 ATP + 2 H2O <=> Cob(II)yrinate a,c diamide + 2 L-Glutamate + 2 ADP + 2 Orthophosphate (R05815, EC 6.3.5.11). Catalysed by cobyrinic acid a,c-diamide synthase: N2A41_11920.
  Cob(II)yrinate a,c diamide => Adenosyl cobyrinate a,c diamide. 2 ATP + 2 Cob(II)yrinate a,c diamide + [Reduced NADPH---hemoprotein reductase] <=> 2 Triphosphate + 2 Adenosyl cobyrinate a,c diamide + [Oxidized NADPH---hemoprotein reductase] (R12184, EC 2.5.1.17). Catalysed by cob(I)alamin adenosyltransferase: cobO (N2A41_11955).
  Adenosyl cobinamide => Adenosyl cobinamide phosphate. Adenosyl cobinamide + ATP <=> Adenosyl cobinamide phosphate + ADP (R05221, EC 2.7.1.156). Catalysed by adenosylcobinamide kinase / adenosylcobinamide-phosphate guanylyltransferase: cobU (N2A41_11970).
  Adenosyl cobinamide => Adenosyl cobinamide phosphate. Adenosyl cobinamide + GTP <=> Adenosyl cobinamide phosphate + GDP (R06558, EC 2.7.1.156). Catalysed by adenosylcobinamide kinase / adenosylcobinamide-phosphate guanylyltransferase: cobU.
  Adenosyl cobinamide phosphate => Adenosine-GDP-cobinamide. Adenosyl cobinamide phosphate + GTP <=> Adenosine-GDP-cobinamide + Diphosphate (R05222, EC 2.7.7.62). Catalysed by adenosylcobinamide kinase / adenosylcobinamide-phosphate guanylyltransferase: cobU.
  Glycine => 5-Aminolevulinate. Succinyl-CoA + Glycine <=> 5-Aminolevulinate + CoA + CO2 (R00830, EC 2.3.1.37). Catalysed by 5-aminolevulinate synthase: hemA (N2A41_16050), hemA (N2A41_20695).
  Cob(I)yrinate a,c diamide => Adenosyl cobyrinate a,c diamide. Cob(I)yrinate a,c diamide + ATP <=> Adenosyl cobyrinate a,c diamide + Triphosphate (R05220, EC 2.5.1.17). Catalysed by cob(I)alamin adenosyltransferase: cobO.
  Uroporphyrinogen I => Coproporphyrinogen I. Uroporphyrinogen I <=> Coproporphyrinogen I + 4 CO2 (R04972, EC 4.1.1.37). Catalysed by uroporphyrinogen decarboxylase: hemE.
  Fe2+ => Fe3+. Oxygen + 4 Fe2+ + 4 H+ <=> 4 Fe3+ + 2 H2O (R00078, EC 1.16.3.1). Catalysed by bacterioferritin: bfr (N2A41_22000).
  Cob(I)alamin => Cobamide coenzyme. ATP + Cob(I)alamin <=> Triphosphate + Cobamide coenzyme (R01492, EC 2.5.1.17). Catalysed by cob(I)alamin adenosyltransferase: cobO.
  Cobinamide => Adenosyl cobinamide. ATP + Cobinamide <=> Triphosphate + Adenosyl cobinamide (R07268, EC 2.5.1.17). Catalysed by cob(I)alamin adenosyltransferase: cobO.
